Pathway: Protein export - Burkholderia multivorans ATCC 17616 (JGI)
KEGG pathway bmu03060
Organism: Burkholderia multivorans ATCC 17616 (JGI) (Prokaryotes > Bacteria > Betaproteobacteria > Burkholderia)
The steps and any description are KEGG's general ones. This genome's genes are matched to them by orthology.
Class: Genetic Information Processing > Folding, sorting and degradation

Genes
  Bmul_0269: preprotein translocase, SecY subunit [K03076]
  Bmul_0235: preprotein translocase, SecE subunit [K03073]
  Bmul_1027: preprotein translocase, SecG subunit [K03075]
  Bmul_2666: protein-export membrane protein SecD [K03072]
  Bmul_2667: protein-export membrane protein SecF [K03074]
  Bmul_2665: preprotein translocase, YajC subunit [K03210]
  Bmul_3154: 60 kDa inner membrane insertion protein [K03217]
  Bmul_2827: preprotein translocase, SecA subunit [K03070; EC 7.4.2.8]
  Bmul_0449: protein-export protein SecB [K03071]
  Bmul_2793: signal recognition particle protein [K03106; EC 3.6.5.4]
  ffs (Bmul_R0038): SRP RNA; RNA component of signal recognition particle [K01983]
  Bmul_0492: signal recognition particle-docking protein FtsY [K03110]
  Bmul_5668: arsenite-activated ATPase ArsA [K01551; EC 7.3.2.7, 7.3.-.-]
  Bmul_0339: twin-arginine translocation protein, TatA/E family subunit [K03116]
  Bmul_0340: twin-arginine translocation protein, TatB subunit [K03117]
  Bmul_0341: Sec-independent protein translocase, TatC subunit [K03118]
  Bmul_2171: signal peptidase I [K03100; EC 3.4.21.89]
  Bmul_0782: lipoprotein signal peptidase [K03101; EC 3.4.23.36]
